One subsystem of Path2Models BMID000000141341, a genome-scale metabolic model of Bordetella parapertussis (strain 12822 / ATCC BAA-587 / NCTC 13253): 9 reactions and 6 genes.
The model assigns no subsystems; reactions are grouped by the KEGG pathway of their KEGG reaction, so a group may be only a fragment of its pathway. Arrows are two-way because the pipeline did not curate directions.

1. 4-fluoromuconolactone lactonohydrolase, EC 3.1.1.45
   H2O + 4-Fluoromuconolactone <-> 2 H(+) + maleylacetate + fluoride  (intracellular)
   Genes: BPP1116 or BPP1871 or BPP2783

2. 5-fluoromuconolactone lactonohydrolase, EC 3.1.1.45
   H2O + 5-Fluoromuconolactone <-> 2 H(+) + maleylacetate + fluoride  (intracellular)
   Genes: BPP1116 or BPP1871 or BPP2783

3. 3-fluorobenzoate,NADH:oxygen oxidoreductase (1,2-hydroxylating), EC 1.14.12.10
   H(+) + NADH(2-) + dioxygen + 3-fluorobenzoate <-> NAD(+) + 5-Fluorocyclohexadiene-cis,cis-1,2-diol-1-carboxylate  (intracellular)
   Genes: BPP3692

4. 4-fluorobenzoate,NADH:oxygen oxidoreductase (1,2-hydroxylating), EC 1.14.12.10
   H(+) + NADH(2-) + dioxygen + 4-fluorobenzoate <-> NAD(+) + 4-Fluorocyclohexadiene-cis,cis-1,2-diol-1-carboxylate  (intracellular)
   Genes: BPP3692

5. 2-fluorobenzoate,NADH:oxygen oxidoreductase (1,2-hydroxylating), EC 1.14.12.10
   H(+) + NADH(2-) + dioxygen + 2-fluorobenzoate <-> NAD(+) + 2-Fluorocyclohexadiene-cis,cis-1,2-diol-1-carboxylate  (intracellular)
   Genes: BPP3692

6. 2-fluorobenzoate,NADH:oxygen oxidoreductase (1,2-hydroxylating), EC 1.14.12.10
   H(+) + NADH(2-) + dioxygen + 2-fluorobenzoate <-> NAD(+) + 6-Fluorocyclohexadiene-cis,cis-1,2-diol-1-carboxylate  (intracellular)
   Genes: BPP3692

7. 3-fluorobenzoate,NADH:oxygen oxidoreductase (1,2-hydroxylating), EC 1.14.12.10
   H(+) + NADH(2-) + dioxygen + 3-fluorobenzoate <-> NAD(+) + 3-Fluorocyclohexadiene-cis,cis-1,2-diol-1-carboxylate  (intracellular)
   Genes: BPP3692

8. 4-Chlorobenzoyl CoA chlorohydrolase, EC 3.8.1.7
   H(+) + Cl(-) + 4-hydroxybenzoyl-CoA(4-) <-> 4-chlorobenzoyl-CoA(4-) + H2O  (intracellular)
   Genes: MetaCyc_BPP3514_MONOMER

9. 4-chlorobenzoate:CoA ligase, EC 6.2.1.33
   diphosphate(3-) + 4-chlorobenzoyl-CoA(4-) + AMP <-> CoA + 4-chlorobenzoate + ATP  (intracellular)
   Genes: MetaCyc_BPP2338_MONOMER

Genes: BPP1116, BPP1871, BPP2783, BPP3692, MetaCyc_BPP3514_MONOMER, MetaCyc_BPP2338_MONOMER

Subsystem: Fluorobenzoate degradation